Transport in Lactobacillus equicursoris 66c
Subsystem of Lactobacillus sp. 66c (Tjmoutinho/Lactobacillus), a genome-scale metabolic model of Lactobacillus equicursoris 66c. It holds 84 reactions and 68 genes.
The model file names no subsystems; reactions are grouped by the subsystem or pathway that their identifiers have in BiGG, VMH, KEGG or MetaCyc, so a group may be only a fragment of its pathway.

- H2O [cytosol] + ATP [cytosol] + L-methionine R-oxide [extracellular] -> ADP [cytosol] + Phosphate [cytosol] + H+ [cytosol] + L-methionine R-oxide [cytosol]. L-methionine R-oxide transport via ABC system, encoded by (872326_._3_._peg_._1688 or 872326_._3_._peg_._582) and 872326_._3_._peg_._1686.
- H2O [cytosol] + ATP [cytosol] + Pb [cytosol] -> ADP [cytosol] + Phosphate [cytosol] + H+ [cytosol] + Pb [extracellular]. Lead (Pb+2) ABC transporter, encoded by 872326_._3_._peg_._135 or 872326_._3_._peg_._593.
- Glycine [extracellular] + H+ [extracellular] <-> Glycine [cytosol] + H+ [cytosol]. glycine transport in/out via proton symport (EC 2.A.3.1.-), encoded by 872326_._3_._peg_._1890.
- H2O [cytosol] + ATP [cytosol] + L-alanylglycine [extracellular] -> ADP [cytosol] + Phosphate [cytosol] + H+ [cytosol] + L-alanylglycine [cytosol]. oligopeptide-transporting ATPase (EC 3.6.3.23, 3.A.1.5.-), encoded by 872326_._3_._peg_._376 or 872326_._3_._peg_._378 or 872326_._3_._peg_._377 or (872326_._3_._peg_._1134 or 872326_._3_._peg_._1140 or 872326_._3_._peg_._1337 or 872326_._3_._peg_._1683 or 872326_._3_._peg_._1694 or 872326_._3_._peg_._1781 or 872326_._3_._peg_._1973 or 872326_._3_._peg_._249 or 872326_._3_._peg_._380 or 872326_._3_._peg_._381 or 872326_._3_._peg_._382 or 872326_._3_._peg_._383 or 872326_._3_._peg_._440 or 872326_._3_._peg_._615 or 872326_._3_._peg_._623 or 872326_._3_._peg_._925 or 872326_._3_._peg_._931).
- H2O [cytosol] + ATP [cytosol] + ala-L-Thr-L [extracellular] -> ADP [cytosol] + Phosphate [cytosol] + H+ [cytosol] + ala-L-Thr-L [cytosol]. Dipeptide transport via ABC system (ala-thr) (EC 3.A.1.5.-), encoded by 872326_._3_._peg_._376 or 872326_._3_._peg_._378 or 872326_._3_._peg_._377 or (872326_._3_._peg_._1134 or 872326_._3_._peg_._1140 or 872326_._3_._peg_._1337 or 872326_._3_._peg_._1683 or 872326_._3_._peg_._1694 or 872326_._3_._peg_._1781 or 872326_._3_._peg_._1973 or 872326_._3_._peg_._249 or 872326_._3_._peg_._380 or 872326_._3_._peg_._381 or 872326_._3_._peg_._382 or 872326_._3_._peg_._383 or 872326_._3_._peg_._440 or 872326_._3_._peg_._615 or 872326_._3_._peg_._623 or 872326_._3_._peg_._925 or 872326_._3_._peg_._931).
- H2O [cytosol] + ATP [cytosol] + ala-L-glu-L [extracellular] -> ADP [cytosol] + Phosphate [cytosol] + H+ [cytosol] + ala-L-glu-L [cytosol]. Dipeptide transport via ABC system (ala-glu) (EC 3.A.1.5.-), encoded by 872326_._3_._peg_._376 or 872326_._3_._peg_._378 or 872326_._3_._peg_._377 or (872326_._3_._peg_._1134 or 872326_._3_._peg_._1140 or 872326_._3_._peg_._1337 or 872326_._3_._peg_._1683 or 872326_._3_._peg_._1694 or 872326_._3_._peg_._1781 or 872326_._3_._peg_._1973 or 872326_._3_._peg_._249 or 872326_._3_._peg_._380 or 872326_._3_._peg_._381 or 872326_._3_._peg_._382 or 872326_._3_._peg_._383 or 872326_._3_._peg_._440 or 872326_._3_._peg_._615 or 872326_._3_._peg_._623 or 872326_._3_._peg_._925 or 872326_._3_._peg_._931).
- Phosphoenolpyruvate [cytosol] + Salicin [extracellular] <-> Pyruvate [cytosol] + Salicin-6P [cytosol]. salicin transport via PEP:Pyr PTS, encoded by (872326_._3_._peg_._304 or 872326_._3_._peg_._310 or 872326_._3_._peg_._571) and (872326_._3_._peg_._304 or 872326_._3_._peg_._310 or 872326_._3_._peg_._571) and (872326_._3_._peg_._304 or 872326_._3_._peg_._310 or 872326_._3_._peg_._571) and 872326_._3_._peg_._61.
- Phosphoenolpyruvate [cytosol] + GLUM [extracellular] <-> Pyruvate [cytosol] + D-Glucosamine phosphate [cytosol]. D-glucosamine transport via PEP:Pyr PTS, encoded by 872326_._3_._peg_._61.
- Phosphoenolpyruvate [cytosol] + D-Fructose [extracellular] <-> Pyruvate [cytosol] + D-fructose-1-phosphate [cytosol]. D-fructose transport via PEP:Pyr PTS, encoded by 872326_._3_._peg_._1522 and 872326_._3_._peg_._1522 and 872326_._3_._peg_._1522 and 872326_._3_._peg_._61.
- Phosphoenolpyruvate [cytosol] + D-Mannitol [extracellular] <-> Pyruvate [cytosol] + D-mannitol-1-phosphate [cytosol]. mannitol transport via PEP:Pyr PTS, encoded by (872326_._3_._peg_._1187 or 872326_._3_._peg_._978) and (872326_._3_._peg_._1187 or 872326_._3_._peg_._978) and (872326_._3_._peg_._1188 or 872326_._3_._peg_._979) and 872326_._3_._peg_._61.
- Phosphoenolpyruvate [cytosol] + Maltose [extracellular] <-> Pyruvate [cytosol] + maltose-6-phosphate [cytosol]. maltose transport via PEP:Pyr PTS, encoded by 872326_._3_._peg_._61.
- Phosphoenolpyruvate [cytosol] + Sucrose [extracellular] <-> Pyruvate [cytosol] + 6-Phosphosucrose [cytosol]. sucrose transport via PEP:Pyr PTS, encoded by 872326_._3_._peg_._2065 and 872326_._3_._peg_._2065 and 872326_._3_._peg_._61.
- Phosphoenolpyruvate [cytosol] + Dulcose [extracellular] <-> Pyruvate [cytosol] + Galactitol 1-phosphate [cytosol]. Galactitol transport via PEP:Pyr PTS, encoded by 872326_._3_._peg_._61.
- Phosphoenolpyruvate [cytosol] + N-Acetyl-D-glucosamine [extracellular] <-> Pyruvate [cytosol] + N-Acetyl-D-glucosamine 6-phosphate [cytosol]. N-Acetyl-D-glucosamine transport via PEP:Pyr PTS, encoded by 872326_._3_._peg_._61.
- Phosphoenolpyruvate [cytosol] + Ursin [extracellular] <-> Pyruvate [cytosol] + Arbutin-6P [cytosol]. arbutin transport via PEP:Pyr PTS, encoded by (872326_._3_._peg_._304 or 872326_._3_._peg_._310 or 872326_._3_._peg_._571) and (872326_._3_._peg_._304 or 872326_._3_._peg_._310 or 872326_._3_._peg_._571) and (872326_._3_._peg_._304 or 872326_._3_._peg_._310 or 872326_._3_._peg_._571) and 872326_._3_._peg_._61.
- Phosphoenolpyruvate [cytosol] + Sorbitol [extracellular] <-> Pyruvate [cytosol] + Sorbitol 6-phosphate [cytosol]. D-sorbitol transport via PEP:Pyr PTS, encoded by 872326_._3_._peg_._61.
- Phosphoenolpyruvate [cytosol] + D-Mannose [extracellular] <-> Pyruvate [cytosol] + D-mannose-6-phosphate [cytosol]. D-mannose transport via PEP:Pyr PTS, encoded by 872326_._3_._peg_._1895 or (872326_._3_._peg_._1896 and 872326_._3_._peg_._1897 and 872326_._3_._peg_._1897 and 872326_._3_._peg_._61).
- D-Glucose [extracellular] + Phosphoenolpyruvate [cytosol] <-> Pyruvate [cytosol] + D-glucose-6-phosphate [cytosol]. D-glucose transport via PEP:Pyr PTS, encoded by 872326_._3_._peg_._61.
- Phosphoenolpyruvate [cytosol] + TRHL [extracellular] <-> Pyruvate [cytosol] + Trehalose 6-phosphate [cytosol]. trehalose transport via PEP:Pyr PTS, encoded by 872326_._3_._peg_._61.
- Phosphoenolpyruvate [cytosol] + CELB [extracellular] <-> Pyruvate [cytosol] + cellobiose 6-phoshate [cytosol]. cellobiose transport via PEP:Pyr PTS, encoded by ((872326_._3_._peg_._1024 or 872326_._3_._peg_._1232 or 872326_._3_._peg_._262 or 872326_._3_._peg_._333 or 872326_._3_._peg_._671) and 872326_._3_._peg_._670) or (872326_._3_._peg_._336 or 872326_._3_._peg_._672).
- H2O [cytosol] + ATP [cytosol] + Cd2+ [cytosol] -> ADP [cytosol] + Phosphate [cytosol] + H+ [cytosol] + Cd2+ [extracellular]. Cadmium-translocating P-type ATPase (EC 3.6.3.3, 3.6.3.46, 3.A.3.-.-), encoded by 872326_._3_._peg_._135 or 872326_._3_._peg_._593.
- H2O [cytosol] -> H2O [extracellular]. H2Ot5, no gene assigned.
- H2O [cytosol] + ATP [cytosol] + Cys-Gly [extracellular] -> ADP [cytosol] + Phosphate [cytosol] + H+ [cytosol] + Cys-Gly [cytosol]. oligopeptide-transporting ATPase (EC 3.6.3.23, 3.A.1.5.-), encoded by 872326_._3_._peg_._376 or 872326_._3_._peg_._378 or 872326_._3_._peg_._377 or (872326_._3_._peg_._1134 or 872326_._3_._peg_._1140 or 872326_._3_._peg_._1337 or 872326_._3_._peg_._1683 or 872326_._3_._peg_._1694 or 872326_._3_._peg_._1781 or 872326_._3_._peg_._1973 or 872326_._3_._peg_._249 or 872326_._3_._peg_._380 or 872326_._3_._peg_._381 or 872326_._3_._peg_._382 or 872326_._3_._peg_._383 or 872326_._3_._peg_._440 or 872326_._3_._peg_._615 or 872326_._3_._peg_._623 or 872326_._3_._peg_._925 or 872326_._3_._peg_._931).
- NH3 [extracellular] <-> NH3 [cytosol]. Ammonia transport via diffusion, encoded by 872326_._3_._peg_._639.
- L-Arginine [extracellular] + Ornithine [cytosol] <-> L-Arginine [cytosol] + Ornithine [extracellular]. arginine/ornithine antiporter, encoded by 872326_._3_._peg_._40.
- H2O [cytosol] + ATP [cytosol] + Gly-Met [extracellular] -> ADP [cytosol] + Phosphate [cytosol] + H+ [cytosol] + Gly-Met [cytosol]. oligopeptide-transporting ATPase (EC 3.6.3.23, 3.A.1.5.-), encoded by 872326_._3_._peg_._376 or 872326_._3_._peg_._378 or 872326_._3_._peg_._377 or (872326_._3_._peg_._1134 or 872326_._3_._peg_._1140 or 872326_._3_._peg_._1337 or 872326_._3_._peg_._1683 or 872326_._3_._peg_._1694 or 872326_._3_._peg_._1781 or 872326_._3_._peg_._1973 or 872326_._3_._peg_._249 or 872326_._3_._peg_._380 or 872326_._3_._peg_._381 or 872326_._3_._peg_._382 or 872326_._3_._peg_._383 or 872326_._3_._peg_._440 or 872326_._3_._peg_._615 or 872326_._3_._peg_._623 or 872326_._3_._peg_._925 or 872326_._3_._peg_._931).
- H2O [cytosol] + ATP [cytosol] + Phosphate [extracellular] <-> ADP [cytosol] + 2 Phosphate [cytosol] + H+ [cytosol]. phosphate-transporting ATPase (EC 3.6.3.27, 3.A.1.7.-, 7.3.2.1), encoded by 872326_._3_._peg_._1677 and 872326_._3_._peg_._1678 and 872326_._3_._peg_._1679 and 872326_._3_._peg_._1680.
- H2O [cytosol] + ATP [cytosol] + L-Methionine [extracellular] -> ADP [cytosol] + Phosphate [cytosol] + L-Methionine [cytosol] + H+ [cytosol]. nonpolar-amino-acid-transporting ATPase (EC 3.6.3.22), encoded by (872326_._3_._peg_._1688 or 872326_._3_._peg_._582) and 872326_._3_._peg_._1686.
- H2O [cytosol] + ATP [cytosol] + Zn2+ [extracellular] -> ADP [cytosol] + Phosphate [cytosol] + Zn2+ [cytosol] + H+ [cytosol]. zinc transport via ABC system (EC 3.A.1.15.-, 7.2.2.s), encoded by 872326_._3_._peg_._1520.
- H2O [cytosol] + ATP [cytosol] + ala-L-asp-L [extracellular] -> ADP [cytosol] + Phosphate [cytosol] + H+ [cytosol] + ala-L-asp-L [cytosol]. oligopeptide-transporting ATPase (EC 3.6.3.23, 3.A.1.5.-), encoded by 872326_._3_._peg_._376 or 872326_._3_._peg_._378 or 872326_._3_._peg_._377 or (872326_._3_._peg_._1134 or 872326_._3_._peg_._1140 or 872326_._3_._peg_._1337 or 872326_._3_._peg_._1683 or 872326_._3_._peg_._1694 or 872326_._3_._peg_._1781 or 872326_._3_._peg_._1973 or 872326_._3_._peg_._249 or 872326_._3_._peg_._380 or 872326_._3_._peg_._381 or 872326_._3_._peg_._382 or 872326_._3_._peg_._383 or 872326_._3_._peg_._440 or 872326_._3_._peg_._615 or 872326_._3_._peg_._623 or 872326_._3_._peg_._925 or 872326_._3_._peg_._931).
- H2O [cytosol] + ATP [cytosol] + Gly-Phe [extracellular] -> ADP [cytosol] + Phosphate [cytosol] + H+ [cytosol] + Gly-Phe [cytosol]. Gly-Phe ABC transporters (EC 3.A.1.5.-), encoded by 872326_._3_._peg_._376 or 872326_._3_._peg_._378 or 872326_._3_._peg_._377 or (872326_._3_._peg_._1134 or 872326_._3_._peg_._1140 or 872326_._3_._peg_._1337 or 872326_._3_._peg_._1683 or 872326_._3_._peg_._1694 or 872326_._3_._peg_._1781 or 872326_._3_._peg_._1973 or 872326_._3_._peg_._249 or 872326_._3_._peg_._380 or 872326_._3_._peg_._381 or 872326_._3_._peg_._382 or 872326_._3_._peg_._383 or 872326_._3_._peg_._440 or 872326_._3_._peg_._615 or 872326_._3_._peg_._623 or 872326_._3_._peg_._925 or 872326_._3_._peg_._931).
- H+ [extracellular] + D-Serine [extracellular] <-> H+ [cytosol] + D-Serine [cytosol]. D-serine transport via proton symport (EC 2.A.3.1.-), encoded by 872326_._3_._peg_._1890.
- L-Serine [extracellular] + H+ [extracellular] <-> L-Serine [cytosol] + H+ [cytosol]. SERt2 (EC 2.A.42.-.-), encoded by 872326_._3_._peg_._1890.
- H2O [cytosol] + ATP [cytosol] + D-Methionine [extracellular] -> ADP [cytosol] + Phosphate [cytosol] + H+ [cytosol] + D-Methionine [cytosol]. D-methionine transport via ABC system (EC 7.4.2.j), encoded by (872326_._3_._peg_._1688 or 872326_._3_._peg_._582) and 872326_._3_._peg_._1686.
- H2O [cytosol] + ATP [cytosol] + Gly-Cys [extracellular] -> ADP [cytosol] + Phosphate [cytosol] + H+ [cytosol] + Gly-Cys [cytosol]. Gly-Cys ABC transporters (EC 3.A.1.5.-), encoded by 872326_._3_._peg_._376 or 872326_._3_._peg_._378 or 872326_._3_._peg_._377 or (872326_._3_._peg_._1134 or 872326_._3_._peg_._1140 or 872326_._3_._peg_._1337 or 872326_._3_._peg_._1683 or 872326_._3_._peg_._1694 or 872326_._3_._peg_._1781 or 872326_._3_._peg_._1973 or 872326_._3_._peg_._249 or 872326_._3_._peg_._380 or 872326_._3_._peg_._381 or 872326_._3_._peg_._382 or 872326_._3_._peg_._383 or 872326_._3_._peg_._440 or 872326_._3_._peg_._615 or 872326_._3_._peg_._623 or 872326_._3_._peg_._925 or 872326_._3_._peg_._931).
- H+ [extracellular] + XAN [extracellular] <-> H+ [cytosol] + XAN [cytosol]. Xanthine ion-coupled transport (EC 2.A.40.-.-), encoded by 872326_._3_._peg_._361.
- H2O [cytosol] + ATP [cytosol] + Gly-Gln [extracellular] -> ADP [cytosol] + Phosphate [cytosol] + H+ [cytosol] + Gly-Gln [cytosol]. oligopeptide-transporting ATPase (EC 3.6.3.23, 3.A.1.5.-), encoded by 872326_._3_._peg_._376 or 872326_._3_._peg_._378 or 872326_._3_._peg_._377 or (872326_._3_._peg_._1134 or 872326_._3_._peg_._1140 or 872326_._3_._peg_._1337 or 872326_._3_._peg_._1683 or 872326_._3_._peg_._1694 or 872326_._3_._peg_._1781 or 872326_._3_._peg_._1973 or 872326_._3_._peg_._249 or 872326_._3_._peg_._380 or 872326_._3_._peg_._381 or 872326_._3_._peg_._382 or 872326_._3_._peg_._383 or 872326_._3_._peg_._440 or 872326_._3_._peg_._615 or 872326_._3_._peg_._623 or 872326_._3_._peg_._925 or 872326_._3_._peg_._931).
- H+ [extracellular] + Riboflavin [extracellular] <-> H+ [cytosol] + Riboflavin [cytosol]. riboflavin transport in via proton symport, encoded by 872326_._3_._peg_._792.
- H+ [extracellular] + D-Alanine [extracellular] <-> H+ [cytosol] + D-Alanine [cytosol]. D-alanine transport via proton symport (EC 2.A.3.1.-), encoded by 872326_._3_._peg_._1890 or 872326_._3_._peg_._1890.
- H2O [cytosol] + ATP [cytosol] + Gly-Tyr [extracellular] -> ADP [cytosol] + Phosphate [cytosol] + H+ [cytosol] + Gly-Tyr [cytosol]. Gly-Try ABC transporters (EC 3.A.1.5.-), encoded by 872326_._3_._peg_._376 or 872326_._3_._peg_._378 or 872326_._3_._peg_._377 or (872326_._3_._peg_._1134 or 872326_._3_._peg_._1140 or 872326_._3_._peg_._1337 or 872326_._3_._peg_._1683 or 872326_._3_._peg_._1694 or 872326_._3_._peg_._1781 or 872326_._3_._peg_._1973 or 872326_._3_._peg_._249 or 872326_._3_._peg_._380 or 872326_._3_._peg_._381 or 872326_._3_._peg_._382 or 872326_._3_._peg_._383 or 872326_._3_._peg_._440 or 872326_._3_._peg_._615 or 872326_._3_._peg_._623 or 872326_._3_._peg_._925 or 872326_._3_._peg_._931).
- H2O [cytosol] + ATP [cytosol] + fe3 [extracellular] -> ADP [cytosol] + Phosphate [cytosol] + H+ [cytosol] + fe3 [cytosol]. ATP phosphohydrolase (ferric-ion-transporting) (EC 3.6.3.30, 7.2.2.e), no gene assigned.
- H+ [cytosol] + Na+ [extracellular] <-> H+ [extracellular] + Na+ [cytosol]. Proton sodium antiport, encoded by 872326_._3_._peg_._163 or (872326_._3_._peg_._163 and 872326_._3_._peg_._1898).
- Co2+ [cytosol] <-> Co2+ [extracellular]. cobalt transport in/out via permease (no H+), encoded by 872326_._3_._peg_._741.
- H2O [cytosol] + ATP [cytosol] + L-Methionine S-oxide [extracellular] -> ADP [cytosol] + Phosphate [cytosol] + H+ [cytosol] + L-Methionine S-oxide [cytosol]. L-methionine S-oxide transport via ABC system, encoded by (872326_._3_._peg_._1688 or 872326_._3_._peg_._582) and 872326_._3_._peg_._1686.
- H2O [cytosol] + ATP [cytosol] + Hg2+ [cytosol] -> ADP [cytosol] + Phosphate [cytosol] + H+ [cytosol] + Hg2+ [extracellular]. Mercury (Hg+2) ABC transporter, encoded by 872326_._3_._peg_._135 or 872326_._3_._peg_._593.
- H2O [cytosol] + ATP [cytosol] + Ala-Leu [extracellular] -> ADP [cytosol] + Phosphate [cytosol] + H+ [cytosol] + Ala-Leu [cytosol]. oligopeptide-transporting ATPase (EC 3.6.3.23, 3.A.1.5.-), encoded by 872326_._3_._peg_._376 or 872326_._3_._peg_._378 or 872326_._3_._peg_._377 or (872326_._3_._peg_._1134 or 872326_._3_._peg_._1140 or 872326_._3_._peg_._1337 or 872326_._3_._peg_._1683 or 872326_._3_._peg_._1694 or 872326_._3_._peg_._1781 or 872326_._3_._peg_._1973 or 872326_._3_._peg_._249 or 872326_._3_._peg_._380 or 872326_._3_._peg_._381 or 872326_._3_._peg_._382 or 872326_._3_._peg_._383 or 872326_._3_._peg_._440 or 872326_._3_._peg_._615 or 872326_._3_._peg_._623 or 872326_._3_._peg_._925 or 872326_._3_._peg_._931).
- H2O [cytosol] + ATP [cytosol] + gly-asp-L [extracellular] -> ADP [cytosol] + Phosphate [cytosol] + H+ [cytosol] + gly-asp-L [cytosol]. oligopeptide-transporting ATPase (EC 3.6.3.23), encoded by 872326_._3_._peg_._376 or 872326_._3_._peg_._378 or 872326_._3_._peg_._377 or (872326_._3_._peg_._1134 or 872326_._3_._peg_._1140 or 872326_._3_._peg_._1337 or 872326_._3_._peg_._1683 or 872326_._3_._peg_._1694 or 872326_._3_._peg_._1781 or 872326_._3_._peg_._1973 or 872326_._3_._peg_._249 or 872326_._3_._peg_._380 or 872326_._3_._peg_._381 or 872326_._3_._peg_._382 or 872326_._3_._peg_._383 or 872326_._3_._peg_._440 or 872326_._3_._peg_._615 or 872326_._3_._peg_._623 or 872326_._3_._peg_._925 or 872326_._3_._peg_._931).
- H+ [extracellular] + HYXN [extracellular] <-> H+ [cytosol] + HYXN [cytosol]. Hypoxanthine ion-coupled transport, encoded by 872326_._3_._peg_._192.
- H2O [cytosol] + ATP [cytosol] + gly-pro-L [extracellular] -> ADP [cytosol] + Phosphate [cytosol] + H+ [cytosol] + gly-pro-L [cytosol]. Dipeptide transport via ABC system (gly-pro-L) (EC 3.A.1.5.-), encoded by 872326_._3_._peg_._376 or 872326_._3_._peg_._378 or 872326_._3_._peg_._377 or (872326_._3_._peg_._1134 or 872326_._3_._peg_._1140 or 872326_._3_._peg_._1337 or 872326_._3_._peg_._1683 or 872326_._3_._peg_._1694 or 872326_._3_._peg_._1781 or 872326_._3_._peg_._1973 or 872326_._3_._peg_._249 or 872326_._3_._peg_._380 or 872326_._3_._peg_._381 or 872326_._3_._peg_._382 or 872326_._3_._peg_._383 or 872326_._3_._peg_._440 or 872326_._3_._peg_._615 or 872326_._3_._peg_._623 or 872326_._3_._peg_._925 or 872326_._3_._peg_._931).
- H2O [cytosol] + ATP [cytosol] + Gly-Leu [extracellular] -> ADP [cytosol] + Phosphate [cytosol] + H+ [cytosol] + Gly-Leu [cytosol]. Gly-Leu ABC transporters (EC 3.A.1.5.-), encoded by 872326_._3_._peg_._376 or 872326_._3_._peg_._378 or 872326_._3_._peg_._377 or (872326_._3_._peg_._1134 or 872326_._3_._peg_._1140 or 872326_._3_._peg_._1337 or 872326_._3_._peg_._1683 or 872326_._3_._peg_._1694 or 872326_._3_._peg_._1781 or 872326_._3_._peg_._1973 or 872326_._3_._peg_._249 or 872326_._3_._peg_._380 or 872326_._3_._peg_._381 or 872326_._3_._peg_._382 or 872326_._3_._peg_._383 or 872326_._3_._peg_._440 or 872326_._3_._peg_._615 or 872326_._3_._peg_._623 or 872326_._3_._peg_._925 or 872326_._3_._peg_._931).
- O2 [extracellular] <-> O2 [cytosol]. O2 transport via diffusion, no gene assigned.
- H2O [cytosol] + ATP [cytosol] + gly-glu-L [extracellular] -> ADP [cytosol] + Phosphate [cytosol] + H+ [cytosol] + gly-glu-L [cytosol]. Dipeptide transport via ABC system (gly-glu), encoded by 872326_._3_._peg_._376 or 872326_._3_._peg_._378 or 872326_._3_._peg_._377 or (872326_._3_._peg_._1134 or 872326_._3_._peg_._1140 or 872326_._3_._peg_._1337 or 872326_._3_._peg_._1683 or 872326_._3_._peg_._1694 or 872326_._3_._peg_._1781 or 872326_._3_._peg_._1973 or 872326_._3_._peg_._249 or 872326_._3_._peg_._380 or 872326_._3_._peg_._381 or 872326_._3_._peg_._382 or 872326_._3_._peg_._383 or 872326_._3_._peg_._440 or 872326_._3_._peg_._615 or 872326_._3_._peg_._623 or 872326_._3_._peg_._925 or 872326_._3_._peg_._931).
- H2O [cytosol] + ATP [cytosol] + Ala-Gln [extracellular] -> ADP [cytosol] + Phosphate [cytosol] + H+ [cytosol] + Ala-Gln [cytosol]. oligopeptide-transporting ATPase (EC 3.6.3.23, 3.A.1.5.-), encoded by 872326_._3_._peg_._376 or 872326_._3_._peg_._378 or 872326_._3_._peg_._377 or (872326_._3_._peg_._1134 or 872326_._3_._peg_._1140 or 872326_._3_._peg_._1337 or 872326_._3_._peg_._1683 or 872326_._3_._peg_._1694 or 872326_._3_._peg_._1781 or 872326_._3_._peg_._1973 or 872326_._3_._peg_._249 or 872326_._3_._peg_._380 or 872326_._3_._peg_._381 or 872326_._3_._peg_._382 or 872326_._3_._peg_._383 or 872326_._3_._peg_._440 or 872326_._3_._peg_._615 or 872326_._3_._peg_._623 or 872326_._3_._peg_._925 or 872326_._3_._peg_._931).
- H+ [extracellular] + Uracil [extracellular] <-> H+ [cytosol] + Uracil [cytosol]. Uracil permease (EC 2.A.40.-.-), encoded by 872326_._3_._peg_._1026 or 872326_._3_._peg_._1234.
- H2O [cytosol] + ATP [cytosol] + L-Glutamine [extracellular] -> ADP [cytosol] + Phosphate [cytosol] + L-Glutamine [cytosol] + H+ [cytosol]. ATP phosphohydrolase (polar-amino-acid-importing) (EC 3.6.3.21, 7.4.2.1), encoded by 872326_._3_._peg_._1204 or 872326_._3_._peg_._191 or 872326_._3_._peg_._996.
- H2O [cytosol] + ATP [cytosol] + met-L-ala-L [extracellular] -> ADP [cytosol] + Phosphate [cytosol] + H+ [cytosol] + met-L-ala-L [cytosol]. Dipeptide transport via ABC system (met-ala) (EC 3.A.1.5.-), encoded by 872326_._3_._peg_._376 or 872326_._3_._peg_._378 or 872326_._3_._peg_._377 or (872326_._3_._peg_._1134 or 872326_._3_._peg_._1140 or 872326_._3_._peg_._1337 or 872326_._3_._peg_._1683 or 872326_._3_._peg_._1694 or 872326_._3_._peg_._1781 or 872326_._3_._peg_._1973 or 872326_._3_._peg_._249 or 872326_._3_._peg_._380 or 872326_._3_._peg_._381 or 872326_._3_._peg_._382 or 872326_._3_._peg_._383 or 872326_._3_._peg_._440 or 872326_._3_._peg_._615 or 872326_._3_._peg_._623 or 872326_._3_._peg_._925 or 872326_._3_._peg_._931).
- H2O [cytosol] + ATP [cytosol] + gly-asn-L [extracellular] -> ADP [cytosol] + Phosphate [cytosol] + H+ [cytosol] + gly-asn-L [cytosol]. Dipeptide transport via ABC system (gly-asn) (EC 3.A.1.5.-), encoded by 872326_._3_._peg_._376 or 872326_._3_._peg_._378 or 872326_._3_._peg_._377 or (872326_._3_._peg_._1134 or 872326_._3_._peg_._1140 or 872326_._3_._peg_._1337 or 872326_._3_._peg_._1683 or 872326_._3_._peg_._1694 or 872326_._3_._peg_._1781 or 872326_._3_._peg_._1973 or 872326_._3_._peg_._249 or 872326_._3_._peg_._380 or 872326_._3_._peg_._381 or 872326_._3_._peg_._382 or 872326_._3_._peg_._383 or 872326_._3_._peg_._440 or 872326_._3_._peg_._615 or 872326_._3_._peg_._623 or 872326_._3_._peg_._925 or 872326_._3_._peg_._931).
- K+ [extracellular] <-> K+ [cytosol]. Potassium uptake (EC 1.A.1.-.-), encoded by 872326_._3_._peg_._465.
- H2O [cytosol] + ATP [cytosol] + Ala-His [extracellular] -> ADP [cytosol] + Phosphate [cytosol] + H+ [cytosol] + Ala-His [cytosol]. oligopeptide-transporting ATPase (EC 3.6.3.23, 3.A.1.5.-), encoded by 872326_._3_._peg_._376 or 872326_._3_._peg_._378 or 872326_._3_._peg_._377 or (872326_._3_._peg_._1134 or 872326_._3_._peg_._1140 or 872326_._3_._peg_._1337 or 872326_._3_._peg_._1683 or 872326_._3_._peg_._1694 or 872326_._3_._peg_._1781 or 872326_._3_._peg_._1973 or 872326_._3_._peg_._249 or 872326_._3_._peg_._380 or 872326_._3_._peg_._381 or 872326_._3_._peg_._382 or 872326_._3_._peg_._383 or 872326_._3_._peg_._440 or 872326_._3_._peg_._615 or 872326_._3_._peg_._623 or 872326_._3_._peg_._925 or 872326_._3_._peg_._931).
- H2O [cytosol] + ATP [cytosol] + Thiamin [extracellular] -> ADP [cytosol] + Phosphate [cytosol] + H+ [cytosol] + Thiamin [cytosol]. thiamine transport via ABC system (EC 7.6.2.p), encoded by 872326_._3_._peg_._752 and 872326_._3_._peg_._753.
- CO2 [extracellular] <-> CO2 [cytosol]. CO2 transporter via diffusion, no gene assigned.
- L-Lysine [extracellular] + H+ [extracellular] -> L-Lysine [cytosol] + H+ [cytosol]. L-lysine reversible transport via proton symport, no gene assigned.
- L-Tryptophan [extracellular] + H+ [extracellular] -> L-Tryptophan [cytosol] + H+ [cytosol]. L-tryptophan transport in via proton symport (EC 2.A.3.1.-), no gene assigned.
- H2O [cytosol] + ATP [cytosol] + Heme [extracellular] -> ADP [cytosol] + Phosphate [cytosol] + Heme [cytosol] + H+ [cytosol]. Heme transport via ABC system, no gene assigned.
- CoA [extracellular] -> CoA [cytosol]. CoA transporter, no gene assigned.
- H2O [cytosol] + ATP [cytosol] + meso-2,6-Diaminopimelate [extracellular] -> ADP [cytosol] + Phosphate [cytosol] + H+ [cytosol] + meso-2,6-Diaminopimelate [cytosol]. M-diaminopimelic acid ABC transport (EC 7.4.2.-), no gene assigned.
- NAD [cytosol] + 2.8 H+ [extracellular] + 2-Demethylmenaquinol 8 [cytosol] -> NADH [cytosol] + 3.8 H+ [cytosol] + 2-Demethylmenaquinone 8 [cytosol]. NADH dehydrogenase (demethylmenaquinone-8 & 2.8 protons) (EC 1.6.5.3), no gene assigned.
- NADP [extracellular] -> NADP [cytosol]. NADP transporter, no gene assigned.
- H+ [extracellular] + L-Valine [extracellular] -> H+ [cytosol] + L-Valine [cytosol]. L-valine transport in via proton symport, no gene assigned.
- H+ [extracellular] + L-Isoleucine [extracellular] -> H+ [cytosol] + L-Isoleucine [cytosol]. Branched chain amino acid:H+ symporter (Isoleucine), no gene assigned.
- H+ [extracellular] + ocdca [extracellular] -> H+ [cytosol] + ocdca [cytosol]. Octadecanoate transport via proton symport, no gene assigned.
- H+ [extracellular] + Folate [extracellular] -> H+ [cytosol] + Folate [cytosol]. folate transport via proton simport, no gene assigned.
- Ca2+ [extracellular] + H+ [cytosol] -> Ca2+ [cytosol] + H+ [extracellular]. calcium transport in/out via proton antiporter (EC 2.A.19.-.-), no gene assigned.
- Sulfate [extracellular] + H+ [extracellular] -> Sulfate [cytosol] + H+ [cytosol]. sulfate transport in via proton symport (EC 2.A.53.-.-), no gene assigned.
- H+ [extracellular] + Guanosine [extracellular] -> H+ [cytosol] + Guanosine [cytosol]. Guanosine ion-coupled transport, no gene assigned.
- Mn2+ [extracellular] + H+ [extracellular] -> Mn2+ [cytosol] + H+ [cytosol]. manganese transport in via proton symport (EC 2.A.55.-.-), no gene assigned.
- Menaquinone 7 [extracellular] -> Menaquinone 7 [cytosol]. Menaquinone transport, no gene assigned.
- H2O [cytosol] + ATP [cytosol] + Spermidine [extracellular] -> ADP [cytosol] + Phosphate [cytosol] + H+ [cytosol] + Spermidine [cytosol]. spermidine transport via ABC system (EC 3.6.3.31), no gene assigned.
- Cl- [extracellular] -> Cl- [cytosol]. chlorideion transport out via diffusion, no gene assigned.
- H2O [cytosol] + ATP [cytosol] + Cobinamide [extracellular] -> ADP [cytosol] + Phosphate [cytosol] + H+ [cytosol] + Cobinamide [cytosol]. Cobinamide transport via ABC system (EC 7.6.2.g), no gene assigned.
- H2O [cytosol] + ATP [cytosol] + Cu2+ [extracellular] -> ADP [cytosol] + Phosphate [cytosol] + Cu2+ [cytosol] + H+ [cytosol]. Copper transport via ABC system, encoded by 872326_._3_._peg_._135 or 872326_._3_._peg_._593.
- H2O [cytosol] + ATP [cytosol] + Cu2+ [cytosol] -> ADP [cytosol] + Phosphate [cytosol] + Cu2+ [extracellular] + H+ [cytosol]. Copper-transporting ATPase (EC 3.6.3.-, 3.6.3.4, 3.A.3.-.-), encoded by 872326_._3_._peg_._135 or 872326_._3_._peg_._593.
- H2O [cytosol] + ATP [cytosol] + Mg [extracellular] -> ADP [cytosol] + Phosphate [cytosol] + H+ [cytosol] + Mg [cytosol]. Mg2+-importing ATPase (EC 3.6.3.2, 7.2.2.m), no gene assigned.
- Mg [cytosol] <-> Mg [extracellular]. magnesium transport in/out via permease (no H+) (EC 1.A.35.-.-), encoded by 872326_._3_._peg_._741.

Genes: 872326_._3_._peg_._1688, 872326_._3_._peg_._582, 872326_._3_._peg_._1686, 872326_._3_._peg_._135, 872326_._3_._peg_._593, 872326_._3_._peg_._1890, 872326_._3_._peg_._376, 872326_._3_._peg_._378, 872326_._3_._peg_._377, 872326_._3_._peg_._1134, 872326_._3_._peg_._1140, 872326_._3_._peg_._1337, 872326_._3_._peg_._1683, 872326_._3_._peg_._1694, 872326_._3_._peg_._1781, 872326_._3_._peg_._1973, 872326_._3_._peg_._249, 872326_._3_._peg_._380, 872326_._3_._peg_._381, 872326_._3_._peg_._382, 872326_._3_._peg_._383, 872326_._3_._peg_._440, 872326_._3_._peg_._615, 872326_._3_._peg_._623, 872326_._3_._peg_._925, 872326_._3_._peg_._931, 872326_._3_._peg_._304, 872326_._3_._peg_._310, 872326_._3_._peg_._571, 872326_._3_._peg_._61, 872326_._3_._peg_._1522, 872326_._3_._peg_._1187, 872326_._3_._peg_._978, 872326_._3_._peg_._1188, 872326_._3_._peg_._979, 872326_._3_._peg_._639, 872326_._3_._peg_._40, 872326_._3_._peg_._1677, 872326_._3_._peg_._1678, 872326_._3_._peg_._1679, 872326_._3_._peg_._1680, 872326_._3_._peg_._1520, 872326_._3_._peg_._2065, 872326_._3_._peg_._361, 872326_._3_._peg_._792, 872326_._3_._peg_._1895, 872326_._3_._peg_._1896, 872326_._3_._peg_._1897, 872326_._3_._peg_._163, 872326_._3_._peg_._1898, 872326_._3_._peg_._741, 872326_._3_._peg_._192, 872326_._3_._peg_._1026, 872326_._3_._peg_._1234, 872326_._3_._peg_._1204, 872326_._3_._peg_._191, 872326_._3_._peg_._996, 872326_._3_._peg_._465, 872326_._3_._peg_._752, 872326_._3_._peg_._753, 872326_._3_._peg_._1024, 872326_._3_._peg_._1232, 872326_._3_._peg_._262, 872326_._3_._peg_._333, 872326_._3_._peg_._671, 872326_._3_._peg_._670, 872326_._3_._peg_._336, 872326_._3_._peg_._672